Reactions with no subsystem in an organism or community that the file does not name
Subsystem of 947 (emmaatlls/git_repository_emma), a genome-scale metabolic model of an organism or community that the file does not name. It holds 288 reactions and 12 genes.

1. Phosphoadenylyl selenate reductase  thioredoxin
   3'-Phosphoadenylylselenate + Reduced thioredoxin → 2 H+ + Adenosine 3',5'-bisphosphate + Selenite + Oxidized thioredoxin  (cytosol)
   Genes: BCAAOG_00125 or BCAAOG_01694

2. Anthranilate synthase (NH3)
   Chorismate + Ammonia → Anthranilate + H2O + Pyruvate  (cytosol)
   Genes: BCAAOG_02506

3. Pyruvate acetaldehydetransferase (decarboxylating)
   2 H+ + Pyruvate + Thiamine diphosphate → 2-(alpha-Hydroxyethyl)thiamine diphosphate + CO2  (cytosol)
   Genes: BCAAOG_03249

4. 2-aceto-2-hydroxybutanoate synthase
   2-(alpha-Hydroxyethyl)thiamine diphosphate + 2-Oxobutanoate → (S)-2-Aceto-2-hydroxybutanoate + H+ + Thiamine diphosphate  (cytosol)
   Genes: BCAAOG_03249

5. PDC
   2-(alpha-Hydroxyethyl)thiamine diphosphate ⇌ Acetaldehyde + Thiamine diphosphate  (cytosol)

6. Biomass reaction
   0.000223 10-Formyltetrahydrofolate [cytosol] + 0.513689 L-Alanine [cytosol] + 0.000223 S-Adenosyl-L-methionine [cytosol] + 0.295792 L-Arginine [cytosol] + 0.241055 L-Asparagine [cytosol] + 0.241055 L-Aspartate [cytosol] + 54.1248 ATP [cytosol] + 0.005205 Calcium [cytosol] + 0.005205 Chloride [cytosol] + 0.000576 CoA [cytosol] + 0.0001 Co2+ [cytosol] + 0.133508 CTP [cytosol] + 0.000709 Copper [cytosol] + 0.09158 L-Cysteine [cytosol] + 0.026166 DATP [cytosol] + 0.027017 DCTP [cytosol] + 0.027017 DGTP [cytosol] + 0.026166 DTTP [cytosol] + 0.000223 FAD [cytosol] + 0.006715 Fe2+ [cytosol] + 0.007808 Iron (Fe3+) [cytosol] + 0.26316 L-Glutamine [cytosol] + 0.26316 L-Glutamate [cytosol] + 0.612638 Glycine [cytosol] + 0.215096 GTP [cytosol] + 48.6015 H2O [cytosol] + 0.094738 L-Histidine [cytosol] + 0.290529 L-Isoleucine [cytosol] + 0.195193 Potassium [cytosol] + 0.019456 KDO(2)-lipid IV(A) [periplasm] + 0.450531 L-Leucine [cytosol] + 0.343161 L-Lysine [cytosol] + 0.153686 L-Methionine [cytosol] + 0.008675 Magnesium [cytosol] + 0.000223 5,10-Methylenetetrahydrofolate [cytosol] + 0.000691 Manganese [cytosol] + 0.0001 Menaquinol 8 [cytosol] + 0.013894 Two disacharide linked murein units, pentapeptide crosslinked tetrapeptide (A2pm->D-ala) (middle of chain) [periplasm] + 0.001831 NAD+ [cytosol] + 0.000447 NADP+ [cytosol] + 0.017868 Phosphatidylethanolamine (dihexadecanoyl, n-C16:0) [cytosol] + 0.045946 Phosphatidylethanolamine (dihexadecanoyl, n-C16:0) [periplasm] + 0.054154 Phosphatidylethanolamine (dihexadec-9enoyl, n-C16:1) [cytosol] + 0.02106 Phosphatidylethanolamine (dihexadec-9enoyl, n-C16:1) [periplasm] + 0.185265 L-Phenylalanine [cytosol] + 0.000223 Protoheme [cytosol] + 0.221055 L-Proline [cytosol] + 0.000223 Pyridoxal 5'-phosphate [cytosol] + 0.000223 Riboflavin C17H20N4O6 [cytosol] + 0.215792 L-Serine [cytosol] + 0.000223 Siroheme [cytosol] + 0.004338 Sulfate [cytosol] + 0.000223 5,6,7,8-Tetrahydrofolate [cytosol] + 0.000223 Thiamine diphosphate [cytosol] + 0.253687 L-Threonine [cytosol] + 0.056843 L-Tryptophan [cytosol] + 0.137896 L-Tyrosine [cytosol] + 0.144104 UTP [cytosol] + 0.423162 L-Valine [cytosol] + 0.000341 Zinc [cytosol] → 53.95 ADP [cytosol] + 53.95 H+ [cytosol] + 53.9457 Phosphate [cytosol] + 0.773903 Diphosphate [cytosol]

7. Acetolactate synthase
   2-(alpha-Hydroxyethyl)thiamine diphosphate + Pyruvate → (S)-2-Acetolactate + H+ + Thiamine diphosphate  (cytosol)
   Genes: BCAAOG_03249

8. L-alanine dehydrogenase
   2 H+ + NADH + Ammonia + Pyruvate → L-Alanine + H2O + NAD+  (cytosol)
   Genes: BCAAOG_00257

9. Dihydromonapterin reductase
   Dihydromonapterin + H+ + NADH → NAD+ + Tetrahydromonapterin  (cytosol)

10. 1 4 dihydroxy 2 naphthoate octaprenyltransferase
   1,4-Dihydroxy-2-naphthoate + NAD+ + All-trans-Octaprenyl diphosphate → 2-Demethylmenaquinone 8 + CO2 + NADH + Diphosphate  (cytosol)

11. Glutamine synthetase
   ATP + L-Glutamate + Ammonia → ADP + L-Glutamine + Phosphate  (cytosol)
   Genes: BCAAOG_00557

12. Glutamyl tRNA synthetase
   ATP + L-Glutamate + TRNA (Glu) → AMP + L-Glutamyl-tRNA(Glu) + Diphosphate  (cytosol)
   Genes: BCAAOG_01526

13. Glycine oxidoreductase (NADH)
   Glyoxylate + 2 H+ + NADH + Ammonia → Glycine + H2O + NAD+  (cytosol)
   Genes: BCAAOG_00257

14. Glutaredoxin reductase, EC 1.8.4.2
   Glutaredoxin (oxidized) + 2 Reduced glutathione → Glutaredoxin (reduced) + Oxidized glutathione  (cytosol)
   Genes: BCAAOG_01260 or BCAAOG_02984 or BCAAOG_03240

15. Carboxylic acid dissociation
   H+ + Bicarbonate ⇌ Carbonic acid  (cytosol)
   Genes: none (spontaneous)

16. 2--hydroxyphenylacetate hydroxylase
   2-Hydroxyphenylacetate + H+ + NADH + O2 → H2O + Homogentisate + NAD+  (cytosol)

17. NADH peroxidase, EC 1.11.1.1
   Hydrogen peroxide + H+ + NADH → 2 H2O + NAD+  (cytosol)
   Genes: BCAAOG_03573 or (BCAAOG_03573 and BCAAOG_03574)

18. 1 2 Diacyl sn glycerol  dihexadecanoyl  n C160  exchange
   1,2-Diacyl-sn-glycerol (dihexadecanoyl, n-C16:0) ⇌  (extracellular space)

19. 1 2 Diacyl sn glycerol  dioctadecanoyl  n C180  exchange
   1,2-Diacyl-sn-glycerol (dioctadecanoyl, n-C18:0) ⇌  (extracellular space)

20. (S)-Propane-1,2-diol exchange
   (S)-Propane-1,2-diol ⇌  (extracellular space)

21. 1,5-Diaminopentane exchange
   1,5-Diaminopentane ⇌  (extracellular space)

22. 1 Acyl sn glycerol  hexadecanoate  exchange
   1 Acyl sn glycerol hexadecanoate ⇌  (extracellular space)

23. 1 Acyl sn glycerol  octadecanoate  exchange
   1 Acyl sn glycerol octadecanoate ⇌  (extracellular space)

24. 1 Acyl sn glycerol  nC181d9  exchange
   1 Acyl sn glycerol nC181d9 ⇌  (extracellular space)

25. 1 Acyl sn glycerol  nC182d9d12  exchange
   1 Acyl sn glycerol nC182d9d12 ⇌  (extracellular space)

26. EX 2dhglcn LPAREN e RPAREN
   2-Dehydro-D-gluconate ⇌  (extracellular space)

27. N  2 methyl 3 5 dinitrophenyl  4 methyl 3 5 dinitroaniline exchange
   N 2 methyl 3 5 dinitrophenyl 4 methyl 3 5 dinitroaniline ⇌  (extracellular space)

28. EX 34dhcinm LPAREN e RPAREN
   3,4-Dihydroxy-trans-cinnamate ⇌  (extracellular space)

29. N N bis 3 5 dinitrotolyl  amine exchange
   N N bis 3 5 dinitrotolyl amine ⇌  (extracellular space)

30. 3'-AMP exchange
   3 AMP ⇌  (extracellular space)

31. 3'-cmp exchange
   3 CMP ⇌  (extracellular space)

32. 3'-GMP exchange
   Guanosine 3 phosphate ⇌  (extracellular space)

33. 3 Hydroxy 4 acetylthiobutanoic acid exchange
   3 Hydroxy 4 acetylthiobutanoic acid ⇌  (extracellular space)

34. 3-Methylbutanoic acid exchange
   3-Methylbutanoic acid ⇌  (extracellular space)

35. EX 4hbz LPAREN e RPAREN
   4-Hydroxybenzoate ⇌  (extracellular space)

36. 4 hydroxyphenylacetate exchange
   4-Hydroxyphenylacetate ⇌  (extracellular space)

37. 5-Dehydro-D-gluconate exchange
   5-Dehydro-D-gluconate ⇌  (extracellular space)

38. EX_5drib_e
   5'-deoxyribose ⇌  (extracellular space)

39. EX_5mdru1p_e
   5-Methylthio-5-deoxy-D-ribulose 1-phosphate ⇌  (extracellular space)

40. 6 amino penicillanic acid exchange
   6 Aminopenicillanic acid ⇌  (extracellular space)

41. 6 Phospho D gluconate exchange
   6-Phospho-D-gluconate ⇌  (extracellular space)

42. L-alanine-D-glutamate-meso-2,6-diaminoheptanedioate-D-alanine exchange
   L-alanine-D-glutamate-meso-2,6-diaminoheptanedioate-D-alanine ⇌  (extracellular space)

43. L-alanine-D-glutamate exchange
   L-alanine-D-glutamate ⇌  (extracellular space)

44. L-alanine-L-glutamate exchange
   L-alanine-L-glutamate ⇌  (extracellular space)

45. Alpha L Arabinan exchange
   Alpha L Arabinan ⇌  (extracellular space)

46. R  3 Hydroxy 4Z decenic acid exchange
   3 Hydroxy 4Z decenic acid ⇌  (extracellular space)

47. R  3 Hydroxy 6acetylthiohexanoic acid exchange
   3 Hydroxy 6acetylthiohexanoic acid ⇌  (extracellular space)

48. R  3 hydroxy cis myristol 7 en exchange
   3 hydroxy cis myristol 7 en ⇌  (extracellular space)

49. R  3 Hydroxydodecanoic 6 en acid exchange
   3 Hydroxydodecanoic 6 en acid ⇌  (extracellular space)

50. R  3 Hydroxydodecanoic acid exchange
   3 Hydroxydodecanoic acid ⇌  (extracellular space)

51. R  3 Hydroxyhexadecanoic acid exchange
   3 Hydroxyhexadecanoic acid ⇌  (extracellular space)

52. R  3 hydroxyhexanoic acid exchange
   3 hydroxyhexanoic acid ⇌  (extracellular space)

53. R  3 hydroxynonanoic acid exchange
   3 hydroxynonanoic acid ⇌  (extracellular space)

54. R  3 Hydroxyphenylbutanoic acid exchange
   3 Hydroxyphenylbutanoic acid ⇌  (extracellular space)

55. R  3 Hydroxy 10 phenyldecanoic acid exchange
   3 Hydroxy 10 phenyldecanoic acid ⇌  (extracellular space)

56. R  3 Hydroxy 7 phenylheptanoic acid exchange
   3 Hydroxy 7 phenylheptanoic acid ⇌  (extracellular space)

57. R  3 Hydroxy 9 phenylnonanoic acid exchange
   3 Hydroxy 9 phenylnonanoic acid ⇌  (extracellular space)

58. R  3 Hydroxy 8 phenyloctanoic acid exchange
   3 Hydroxy 8 phenyloctanoic acid ⇌  (extracellular space)

59. R  3 Hydroxy 5 phenylpentanoic acic exchange
   3 Hydroxy 5 phenylpentanoic acic ⇌  (extracellular space)

60. R  3 Hydroxypentanoic acid exchange
   3 Hydroxypentanoic acid ⇌  (extracellular space)

61. R  3 hydroxy  5Z 8Z  tetradecedienic acid exchange
   3 hydroxy 5Z 8Z tetradecedienic acid ⇌  (extracellular space)

62. R  3 hydroxy  5Z  tetradecenic acid exchange
   3 hydroxy 5Z tetradecenic acid ⇌  (extracellular space)

63. R  3 Hydroxytetradecanoic acid exchange
   3 Hydroxytetradecanoic acid ⇌  (extracellular space)

64. EX_abg4_e
   4-aminobenzoate-glutamate ⇌  (extracellular space)

65. Acetate exchange
   Acetate ⇌  (extracellular space)

66. Acetaldehyde exchange
   Acetaldehyde ⇌  (extracellular space)

67. N-Acetyl-D-glucosamine exchange
   N-Acetyl-D-glucosamine ⇌  (extracellular space)

68. EX actn R LPAREN e RPAREN
   R Acetoin ⇌  (extracellular space)

69. EX ad LPAREN e RPAREN
   Acetamide ⇌  (extracellular space)

70. Adenosine exchange
   Adenosine ⇌  (extracellular space)

71. Agmatine exchange
   Agmatine ⇌  (extracellular space)

72. 2-Oxoglutarate exchange
   2-Oxoglutarate ⇌  (extracellular space)

73. Ala L asp L exchange
   Ala L asp L ⇌  (extracellular space)

74. Ala L glu L exchange
   Ala L glu L ⇌  (extracellular space)

75. EX_ala_L_thr__L_e
   Ala-L-Thr-L ⇌  (extracellular space)

76. D-Alanine exchange
   D-Alanine ⇌  (extracellular space)

77. Ala-gln exchange
   Ala-Gln ⇌  (extracellular space)

78. Ala-His exchange
   Ala-His ⇌  (extracellular space)

79. Ala-leu exchange
   Ala-Leu ⇌  (extracellular space)

80. D-Alanyl-D-alanine exchange
   D-Alanyl-D-alanine ⇌  (extracellular space)

81. L-alanylglycine exchange
   L-alanylglycine ⇌  (extracellular space)

82. L alaninylhistidine exchange
   L alaninylhistidine ⇌  (extracellular space)

83. L alaninylleucine exchange
   L alaninylleucine ⇌  (extracellular space)

84. L alaninylthreonine exchange
   L alaninylthreonine ⇌  (extracellular space)

85. L alaninyltryptophan exchange
   L alaninyltryptophan ⇌  (extracellular space)

86. L-Arabinose exchange
   L-Arabinose ⇌  (extracellular space)

87. 4-Hydroxy-benzyl alcohol exchange
   Arbutin 6-phosphate ⇌  (extracellular space)

88. Arbutin exchange
   Arbutin ⇌  (extracellular space)

89. L-Arginine exchange
   L-Arginine ⇌  (extracellular space)

90. Arsenite exchange
   Arsenite ⇌  (extracellular space)

91. Arsenate exchange
   Arsenate ⇌  (extracellular space)

92. L-Aspartate exchange
   L-Aspartate ⇌  (extracellular space)

93. Butyrate (n-C4:0) exchange
   Butyrate (n-C4:0) ⇌  (extracellular space)

94. Butanesulfonate exchange
   Butanesulfonate ⇌  (extracellular space)

95. Benzoate exchange
   Benzoate ⇌  (extracellular space)

96. Calcium exchange, EC 3.6.3.8
   Calcium ⇌  (extracellular space)

97. Cellobiose exchange
   Cellobiose ⇌  (extracellular space)

98. Cys-Gly exchange
   Cys Gly ⇌  (extracellular space)

99. EX ch4s LPAREN e RPAREN
   Methanethiol ⇌  (extracellular space)

100. Choline exchange
   Choline ⇌  (extracellular space)

101. Trans Cinnamate exchange
   Trans-Cinnamate ⇌  (extracellular space)

102. Citrate exchange
   Citrate ⇌  (extracellular space)

103. Chloride exchange
   Chloride ⇌  (extracellular space)

104. CO2 exchange
   CO2 ⇌  (extracellular space)

105. EX co LPAREN e RPAREN
   Carbon monoxide ⇌  (extracellular space)

106. Co2+ exchange
   Co2+ ⇌  (extracellular space)

107. L-Carnitine exchange
   L-Carnitine ⇌  (extracellular space)

108. Cytosine exchange
   Cytosine ⇌  (extracellular space)

109. Cu2+ exchange
   Copper ⇌  (extracellular space)

110. Hydrogen cyanide exchange
   Hydrogen cyanide ⇌  (extracellular space)

111. L-Cysteine exchange
   L-Cysteine ⇌  (extracellular space)

112. Cytidine exchange
   Cytidine ⇌  (extracellular space)

113. 1 2 Diacyl sn glycerol  nC181d9  exchange
   1 2 Diacyl sn glycerol nC181d9 ⇌  (extracellular space)

114. 1 2 Diacyl sn glycerol  nC182d9d12  exchange
   1 2 Diacyl sn glycerol nC182d9d12 ⇌  (extracellular space)

115. Decanoate (n-C10:0) exchange
   Decanoate (n-C10:0) ⇌  (extracellular space)

116. Deoxycytidine exchange
   Deoxycytidine ⇌  (extracellular space)

117. Dextrin exchange
   Dextrin ⇌  (extracellular space)

118. Deoxy D Ribose exchange
   Deoxyribose ⇌  (extracellular space)

119. Enterochelin exchange
   Enterochelin ⇌  (extracellular space)

120. Ethanol exchange
   Ethanol ⇌  (extracellular space)

121. Formaldehyde exchange
   Formaldehyde ⇌  (extracellular space)

122. Fe2+ exchange
   Fe2+ ⇌  (extracellular space)

123. Fe3+ exchange
   Iron (Fe3+) ⇌  (extracellular space)

124. Fe(III)dicitrate exchange
   Fe(III)dicitrate ⇌  (extracellular space)

125. Fe(III)hydroxamate exchange
   Fe(III)hydroxamate ⇌  (extracellular space)

126. Fe(III)hydoxamate, unloaded exchange
   Fe(III)hydoxamate, unloaded ⇌  (extracellular space)

127. Ferrypyoverdine  P putida KT2440 specific  exchange
   Ferrypyoverdine P putida KT2440 specific ⇌  (extracellular space)

128. Fe-enterobactin exchange
   Fe-enterobactin ⇌  (extracellular space)

129. EX fer LPAREN e RPAREN
   Ferulate ⇌  (extracellular space)

130. Formate exchange
   Formate ⇌  (extracellular space)

131. D-Fructose exchange
   D-Fructose ⇌  (extracellular space)

132. EX_fuc_e
   L-fuculose ⇌  (extracellular space)

133. Fumarate exchange
   Fumarate ⇌  (extracellular space)

134. D-Glucose 1-phosphate exchange
   D-Glucose 1-phosphate ⇌  (extracellular space)

135. Sn-Glycero-3-phosphocholine exchange
   Sn-Glycero-3-phosphocholine ⇌  (extracellular space)

136. EX ga LPAREN e RPAREN
   Gallic acid ⇌  (extracellular space)

137. Beta D-Galactose exchange
   Beta D-Galactose ⇌  (extracellular space)

138. D-Galactose exchange
   D-Galactose ⇌  (extracellular space)

139. D-Galactarate exchange
   D-Galactarate ⇌  (extracellular space)

140. D-Galactonate exchange
   D-Galactonate ⇌  (extracellular space)

141. Galactitol exchange
   Galactitol ⇌  (extracellular space)

142. D-Galacturonate exchange
   D-Galacturonate ⇌  (extracellular space)

143. D-Glucose exchange
   D-Glucose ⇌  (extracellular space)

144. D-Glucarate exchange
   D-Glucarate ⇌  (extracellular space)

145. D-Glucuronate exchange
   D-Glucuronate ⇌  (extracellular space)

146. L-Glutamine exchange
   L-Glutamine ⇌  (extracellular space)

147. L-Glutamate exchange
   L-Glutamate ⇌  (extracellular space)

148. Beta-1,3/1,4-glucan (Barley, n=4, Glc beta1->3,4 Glc) exchange
   Beta-1,3/1,4-glucan (Barley, n=4, Glc beta1->3,4 Glc) ⇌  (extracellular space)

149. Beta-1,3/1,4-glucan (Barley, n=6, Glc beta1->3,4 Glc) exchange
   Beta-1,3/1,4-glucan (Barley, n=6, Glc beta1->3,4 Glc) ⇌  (extracellular space)

150. Glutarate exchange
   Glutarate ⇌  (extracellular space)

151. Gly asn L exchange
   Gly asn L ⇌  (extracellular space)

152. Gly asp L exchange
   Gly asp L ⇌  (extracellular space)

153. Gly-cys exchange
   Gly-Cys ⇌  (extracellular space)

154. EX_gly_gln_e
   Gly-Gln ⇌  (extracellular space)

155. Gly glu L exchange
   Gly glu L ⇌  (extracellular space)

156. EX_gly_leu_e
   Gly-Leu ⇌  (extracellular space)

157. Gly-met exchange
   Gly-Met ⇌  (extracellular space)

158. Gly-Phe exchange
   Gly-Phe ⇌  (extracellular space)

159. Gly pro L exchange
   Gly pro L C7H12N2O3 ⇌  (extracellular space)

160. Gly-tyr exchange
   Gly-Tyr ⇌  (extracellular space)

161. Glycine betaine exchange
   Glycine betaine ⇌  (extracellular space)

162. Glycerol 2-phosphate exchange
   Glycerol 2-phosphate ⇌  (extracellular space)

163. Glycerol exchange
   Glycerol ⇌  (extracellular space)

164. L glycinylglutamine exchange
   L glycinylglutamine ⇌  (extracellular space)

165. L glycinylglutamate exchange
   L glycinylglutamate ⇌  (extracellular space)

166. EX_glyglygln_e
   Glycine-glycine-glutamine tripeptide ⇌  (extracellular space)

167. L Glycinylmethionine exchange
   L Glycinylmethionine ⇌  (extracellular space)

168. Exchange reaction for glycylphenylalaine
   Glycylphenylalanine ⇌  (extracellular space)

169. L glycinylserine exchange
   L glycinylserine ⇌  (extracellular space)

170. Guanosine exchange
   Guanosine ⇌  (extracellular space)

171. Oxidized glutathione exchange
   Oxidized glutathione ⇌  (extracellular space)

172. Reduced glutathione exchange
   Reduced glutathione ⇌  (extracellular space)

173. Guanine exchange
   Guanine ⇌  (extracellular space)

174. H2 exchange
   Hydrogen ⇌  (extracellular space)

175. Hydrogen peroxide exchange
   Hydrogen peroxide ⇌  (extracellular space)

176. H2O exchange
   H2O ⇌  (extracellular space)

177. Hydrogen sulfide exchange
   Hydrogen sulfide ⇌  (extracellular space)

178. H+ exchange
   H+ ⇌  (extracellular space)

179. Hexadecanoate (n-C16:0) exchange
   Hexadecanoate (n-C16:0) ⇌  (extracellular space)

180. L histidinylglycine exchange
   L histidinylglycine ⇌  (extracellular space)

181. L histidinylhistidine exchange
   L histidinylhistidine ⇌  (extracellular space)

182. L-Homoserine exchange
   L-Homoserine ⇌  (extracellular space)

183. Hexanoate (n-C6:0) exchange
   Hexanoate (n-C6:0) ⇌  (extracellular space)

184. Hypoxanthine exchange
   Hypoxanthine ⇌  (extracellular space)

185. Isobutyrate exchange
   Isobutyrate ⇌  (extracellular space)

186. L-Isoleucine exchange
   L-Isoleucine ⇌  (extracellular space)

187. EX ind3ac LPAREN e RPAREN
   Indole 3 acetate ⇌  (extracellular space)

188. Indole exchange
   Indole ⇌  (extracellular space)

189. Myo-Inositol exchange
   Myo-Inositol ⇌  (extracellular space)

190. EX_isocap_e
   Isocaproate ⇌  (extracellular space)

191. EX_istfrnA_e
   Iron bound extracellular staphyloferrin A ⇌  (extracellular space)

192. EX_istfrnB_e
   Iron bound extracellular staphyloferrin B ⇌  (extracellular space)

193. K+ exchange
   Potassium ⇌  (extracellular space)

194. Lactose exchange
   Lactose ⇌  (extracellular space)

195. L-Leucine exchange
   L-Leucine ⇌  (extracellular space)

196. Exchange reaction for leucylleucine
   Leucylleucine ⇌  (extracellular space)

197. Laminaribiose exchange
   Laminaribiose ⇌  (extracellular space)

198. Linoleic acid (all cis C18:2) exchange
   Linoleic acid (all cis C18:2) n-6 ⇌  (extracellular space)

199. L-Lysine exchange
   L-Lysine ⇌  (extracellular space)

200. EX_lysglugly_e
   Lysine-glutamine-glycine tripeptide ⇌  (extracellular space)

201. EX m xyl LPAREN e RPAREN
   M-Xylene ⇌  (extracellular space)

202. L-Malate exchange
   L-Malate ⇌  (extracellular space)

203. Maltose exchange
   Maltose ⇌  (extracellular space)

204. EX malthp LPAREN e RPAREN
   Maltoheptaose ⇌  (extracellular space)

205. Maltohexaose exchange
   Maltohexaose ⇌  (extracellular space)

206. Maltotriose exchange
   Maltotriose ⇌  (extracellular space)

207. D-Mannose exchange
   D-Mannose ⇌  (extracellular space)

208. Melibiose exchange
   Melibiose ⇌  (extracellular space)

209. Methanol exchange
   Methanol ⇌  (extracellular space)

210. Met L ala L exchange
   Met L ala L C8H16N2O3S ⇌  (extracellular space)

211. D-Methionine exchange
   D-Methionine ⇌  (extracellular space)

212. L-Methionine exchange
   L-Methionine ⇌  (extracellular space)

213. Mg exchange
   Magnesium ⇌  (extracellular space)

214. Mn2+ exchange
   Manganese ⇌  (extracellular space)

215. D-Mannitol exchange
   D-Mannitol ⇌  (extracellular space)

216. Molybdate exchange
   Molybdate ⇌  (extracellular space)

217. Methanesulfonate exchange
   Methanesulfonate ⇌  (extracellular space)

218. Nicotinate exchange
   Nicotinate ⇌  (extracellular space)

219. Nicotinamide exchange
   Nicotinamide ⇌  (extracellular space)

220. Ammonia exchange
   Ammonium ⇌  (extracellular space)

221. Nitrite exchange
   Nitrite ⇌  (extracellular space)

222. Nitrate exchange
   Nitrate ⇌  (extracellular space)

223. O2 exchange
   O2 ⇌  (extracellular space)

224. Octadecanoate (n-C18:0) exchange
   Octadecanoate (n-C18:0) ⇌  (extracellular space)

225. Octadecenoate (n-C18:1) exchange
   Octadecenoate (n-C18:1) ⇌  (extracellular space)

226. Octanoate (n-C8:0) exchange
   Octanoate (n-C8:0) ⇌  (extracellular space)

227. Ornithine exchange
   Ornithine ⇌  (extracellular space)

228. Oxalate exchange
   Oxalate ⇌  (extracellular space)

229. EX p xyl LPAREN e RPAREN
   P-methyltoluene ⇌  (extracellular space)

230. Penicillin G exchange
   Penicillin G C16H18N2O4S ⇌  (extracellular space)

231. 10 Phenyldecanoic acid exchange
   10 Phenyldecanoic acid ⇌  (extracellular space)

232. Protoheme exchange
   Protoheme ⇌  (extracellular space)

233. 9 Phenylnonanoic acid exchange
   9 Phenylnonanoic acid ⇌  (extracellular space)

234. Phosphate exchange
   Phosphate ⇌  (extracellular space)

235. (R)-Pantothenate exchange
   (R)-Pantothenate ⇌  (extracellular space)

236. Propionate exchange
   Propionate (n-C3:0) ⇌  (extracellular space)

237. Propanal exchange
   Propanal ⇌  (extracellular space)

238. Propanoyl phosphate exchange
   Propanoyl phosphate ⇌  (extracellular space)

239. L-Proline exchange
   L-Proline ⇌  (extracellular space)

240. L-Prolinylglycine exchange
   L-Prolinylglycine ⇌  (extracellular space)

241. Pentanoate exchange
   Pentanoate ⇌  (extracellular space)

242. Putrescine exchange
   Putrescine ⇌  (extracellular space)

243. Petroselaidic acid exchange
   Petroselaidic acid ⇌  (extracellular space)

244. Pyridoxine exchange
   Pyridoxine ⇌  (extracellular space)

245. Pyoverdine  P putida specific  exchange
   Pyoverdine P putida specific ⇌  (extracellular space)

246. Pyruvate exchange
   Pyruvate ⇌  (extracellular space)

247. Quinate exchange
   Quinate ⇌  (extracellular space)

248. Ribitol exchange
   Ribitol ⇌  (extracellular space)

249. D-Ribose exchange
   D-Ribose ⇌  (extracellular space)

250. EX s LPAREN e RPAREN
   Sulfur ⇌  (extracellular space)

251. Salmochelin-S2 Exchange
   Salmochelin-S2 ⇌  (extracellular space)

252. Salmochelin S4 Fe III exchange
   Salmochelin-S4-Fe-III ⇌  (extracellular space)

253. D-Sorbitol exchange
   D-Sorbitol ⇌  (extracellular space)

254. Selenate exchange
   Selenate ⇌  (extracellular space)

255. EX_serglugly_e
   Serine-glutamine-glycine tripeptide ⇌  (extracellular space)

256. Siroheme exchange
   Siroheme ⇌  (extracellular space)

257. Shikimate exchange
   Shikimate ⇌  (extracellular space)

258. Selenite exchange
   Selenite ⇌  (extracellular space)

259. Sulfite exchange
   Sulfite ⇌  (extracellular space)

260. Sulfate exchange
   Sulfate ⇌  (extracellular space)

261. Spermidine exchange
   Spermidine ⇌  (extracellular space)

262. EX_stfrnA_e
   Staphyloferrin A ⇌  (extracellular space)

263. EX_stfrnB_e
   Staphyloferrin B ⇌  (extracellular space)

264. Sucrose exchange
   Sucrose ⇌  (extracellular space)

265. Triacylglycerol  hexadecanoate  exchange
   Triacylglycerol hexadecanoate ⇌  (extracellular space)

266. Triacylglycerol  octadecanoate  exchange
   Triacylglycerol octadecanoate ⇌  (extracellular space)

267. Triacylglycerol  nC181d9  exchange
   Triacylglycerol nC181d9 ⇌  (extracellular space)

268. Triacylglycerol  nC182d9d12  exchange
   Triacylglycerol nC182d9d12 ⇌  (extracellular space)

269. Taurine exchange
   Taurine ⇌  (extracellular space)

270. Thiocyanate exchange
   Thiocyanate ⇌  (extracellular space)

271. Thymine exchange
   Thymine ⇌  (extracellular space)

272. Thymidine exchange
   Thymidine ⇌  (extracellular space)

273. 2 4 6 Trinitrotoluene exchange
   2 4 6 Trinitrotoluene ⇌  (extracellular space)

274. EX tol LPAREN e RPAREN
   Toluene ⇌  (extracellular space)

275. Trehalose exchange
   Trehalose ⇌  (extracellular space)

276. Thiosulfate exchange
   Thiosulfate ⇌  (extracellular space)

277. Urea exchange
   Urea ⇌  (extracellular space)

278. Uridine exchange
   Uridine ⇌  (extracellular space)

279. L-Valine exchange
   L-Valine ⇌  (extracellular space)

280. EX vanln LPAREN e RPAREN
   Vanillin ⇌  (extracellular space)

281. EX vanlt LPAREN e RPAREN
   Vanillate ⇌  (extracellular space)

282. Xanthine exchange
   Xanthine ⇌  (extracellular space)

283. Xylotriose exchange
   Xylotriose ⇌  (extracellular space)

284. D-Xylose exchange
   D-Xylose ⇌  (extracellular space)

285. Xylan (4 backbone units, 1 glcur side chain) exchange
   Xylan (4 backbone units, 1 glcur side chain) ⇌  (extracellular space)

286. Xylan (8 backbone units, 2 glcur side chain) exchange
   Xylan (8 backbone units, 2 glcur side chain) ⇌  (extracellular space)

287. Xylobiose exchange
   Xylobiose ⇌  (extracellular space)

288. Zinc exchange
   Zinc ⇌  (extracellular space)

Genes: BCAAOG_03249, BCAAOG_00125, BCAAOG_01694, BCAAOG_00257, BCAAOG_02506, BCAAOG_00557, BCAAOG_01526, BCAAOG_01260, BCAAOG_02984, BCAAOG_03240, BCAAOG_03573, BCAAOG_03574